Mada85 (Talon-Jost/SynCom): ectoine biosynthesis
Organism: an organism or community that the file does not name
3 reactions and 3 genes.

- ATP + L-Aspartate <-> ADP + 4-Phospho-L-aspartate in the cytosol. ATP:L-aspartate 4-phosphotransferase (EC 2.7.2.4), encoded by gnl_DSMZ_unitig_0_quiver_consensus_2811297_2810086. KEGG R00480; MetaNetX MNXR96085.
- Phosphate + NADP + L-Aspartate4-semialdehyde <-> H+ + NADPH + 4-Phospho-L-aspartate in the cytosol. L-Aspartate-4-semialdehyde:NADP+ oxidoreductase (phosphorylating) (EC 1.2.1.11), encoded by gnl_DSMZ_unitig_0_quiver_consensus_1997944_1996913. KEGG R02291; MetaNetX MNXR96039.
- L-Glutamate + L-Aspartate4-semialdehyde <-> 2-Oxoglutarate + L-2,4-Diaminobutyrate in the cytosol. L-2,4-diaminobutyrate:2-oxoglutarate 4-aminotransferase (EC 2.6.1.76), encoded by gnl_DSMZ_unitig_0_quiver_consensus_1575826_1574579. KEGG R06977; MetaNetX MNXR97074.

Genes: gnl_DSMZ_unitig_0_quiver_consensus_2811297_2810086, gnl_DSMZ_unitig_0_quiver_consensus_1997944_1996913, gnl_DSMZ_unitig_0_quiver_consensus_1575826_1574579